Terpenoid backbone biosynthesis in Methylorubrum populi BJ001
Subsystem of KBase model GCF_000019945.1, a genome-scale metabolic model of Methylorubrum populi BJ001. It holds 13 reactions and 8 genes.
The model file names no subsystems; reactions are grouped by the subsystem or pathway that their identifiers have in BiGG, VMH, KEGG or MetaCyc, so a group may be only a fragment of its pathway.

1. dimethyallyl diphosphate:NADP+ oxidoreductase (rxn04996_c0), EC 1.17.1.2
   NADPH + H+ + 1-Hydroxy-2-methyl-2-butenyl 4-diphosphate → H2O + NADP + DMAPP  (cytosol)
   Genes: ispH [MPOP_RS13060]
   KEGG R07219

2. Dimethylallyl-diphosphate:isopentenyl-diphosphate (rxn01213_c0), EC 2.5.1.1
   Isopentenyldiphosphate + DMAPP → PPi + H+ + Geranyldiphosphate  (cytosol)
   Genes: MPOP_RS12265 and MPOP_RS14185
   KEGG R01658

3. Geranyl-diphosphate:isopentenyl-diphosphate geranyltrans-transferase (rxn01466_c0), EC 2.5.1.10
   Isopentenyldiphosphate + Geranyldiphosphate → PPi + H+ + Farnesyldiphosphate  (cytosol)
   Genes: MPOP_RS12265 and MPOP_RS14185
   KEGG R02003

4. trans,trans-Farnesyl-diphosphate:isopentenyl-diphosphate farnesyltranstransferase (rxn01486_c0), EC 2.5.1.29
   Isopentenyldiphosphate + Farnesyldiphosphate → PPi + H+ + Geranylgeranyl diphosphate  (cytosol)
   Genes: MPOP_RS14185
   KEGG R02061

5. Undecaprenyl diphosphate synthase (rxn09345_c0), EC 2.5.1.31
   8 Isopentenyldiphosphate + Farnesyldiphosphate ⇌ 8 PPi + 8 H+ + Bactoprenyl diphosphate  (cytosol)
   Genes: MPOP_RS10215 and MPOP_RS22460

6. (2E,6E)-farnesyl-diphosphate:isopentenyl-diphosphate farnesyltranstransferase (adding 3 isopentenyl units) (rxn13477_c0), EC 2.5.1.83
   3 Isopentenyldiphosphate + Farnesyldiphosphate → 3 PPi + 3 H+ + all-trans-Hexaprenyl diphosphate  (cytosol)
   KEGG R09245

7. 1-Deoxy-D-xylulose-5-phosphate isomeroreductase (rxn03958_c0), EC 1.1.1.267
   NADP + 2-C-methyl-D-erythritol4-phosphate ⇌ NADPH + H+ + 1-deoxy-D-xylulose5-phosphate  (cytosol)
   Genes: dxr [MPOP_RS10205]
   KEGG R05688

8. 1-hydroxy-2-methyl-2-(E)-butenyl 4-diphosphate reductase (dmpp) (rxn08352_c0), EC 1.17.1.2
   NADH + H+ + 1-Hydroxy-2-methyl-2-butenyl 4-diphosphate → H2O + NAD + DMAPP  (cytosol)
   Genes: ispH [MPOP_RS13060]
   KEGG R08210

9. isopentenyl-diphosphate:NAD+ oxidoreductase (rxn08756_c0), EC 1.17.1.2
   NADH + H+ + 1-Hydroxy-2-methyl-2-butenyl 4-diphosphate → H2O + NAD + Isopentenyldiphosphate  (cytosol)
   Genes: ispH [MPOP_RS13060]
   KEGG R08209

10. CTP: 2-C-Methyl-D-erythritol 4-phosphate cytidylyltransferase (rxn03907_c0), EC 2.7.7.60
   CTP + 2-C-methyl-D-erythritol4-phosphate ⇌ PPi + 4--cytidine5-diphospho-2-C-methyl-D-erythritol  (cytosol)
   Genes: MPOP_RS14625
   KEGG R05633

11. ATP:4-(Cytidine 5'-diphospho)-2-C-methyl-D-erythritol 2-phosphotransferase (rxn03908_c0), EC 2.7.1.148
   ATP + 4--cytidine5-diphospho-2-C-methyl-D-erythritol ⇌ ADP + H+ + 2-phospho-4--cytidine5-diphospho-2-C-methyl-D-erythritol  (cytosol)
   Genes: MPOP_RS16425
   KEGG R05634

12. 2-Phospho-4-(cytidine 5'-diphospho)-2-C-methyl-D-erythritol CMP-lyase (cyclizing) (rxn03910_c0), EC 4.6.1.12
   2-phospho-4--cytidine5-diphospho-2-C-methyl-D-erythritol ⇌ CMP + 2-C-methyl-D-erythritol2-4-cyclodiphosphate  (cytosol)
   Genes: MPOP_RS14625
   KEGG R05637

13. isopentenyl-diphosphate:NAD(P)+ oxidoreductase (rxn04113_c0), EC 1.17.1.2
   NADPH + H+ + 1-Hydroxy-2-methyl-2-butenyl 4-diphosphate → H2O + NADP + Isopentenyldiphosphate  (cytosol)
   Genes: ispH [MPOP_RS13060]
   KEGG R05884

Genes: ispH, MPOP_RS14185, dxr, MPOP_RS14625, MPOP_RS16425, MPOP_RS12265, MPOP_RS10215, MPOP_RS22460